Reactions with no subsystem in Streptococcus parauberis KCTC 11980BP
Subsystem of AGORA2 Streptococcus parauberis KCTC 11980BP, a genome-scale metabolic model of Streptococcus parauberis KCTC 11980BP, version 2.01. It holds 14 reactions and 17 genes.

1. ATP synthase (four protons for one ATP), EC 3.6.3.14
   ADP [cytosol] + 4 H+ [extracellular space] + phosphate [cytosol] => ATP [cytosol] + H2O [cytosol] + 3 H+ [cytosol]
   Genes: unknown genes and RJ29_RS04635 and unknown gene and RJ29_RS04625 and RJ29_RS04640 and (RJ29_RS04620 or WP_004234324.1) and RJ29_RS04630
   MetaNetX MNXR81785

2. cytochrome oxidase bd (ubiquinol-8: 2 protons), EC 1.10.3.14
   2 H+ [cytosol] + 0.5 O2 [cytosol] + Ubiquinol-8 [cytosol] => H2O [cytosol] + 2 H+ [extracellular space] + Ubiquinone-8 [cytosol]
   Genes: 1260132.3.1348_19.peg or 1260132.3.1349.peg
   MetaNetX MNXR55178

3. Fe2 NAD oxidoreductase
   2 Fe2+ + H+ + NAD+ <=> 2 Fe3+ + NADH  (cytosol)
   Genes: RJ29_RS05480 or RJ29_RS00700
   MetaNetX MNXR7459

4. bio1
   0.0079397 10-Formyltetrahydrofolate + 0.0079397 2-Demethylmenaquinone 8 + 0.0079397 5-Methyltetrahydrofolate + 0.0079397 acyl carrier protein + 0.0018061 Peptidoglycan polymer (n subunits) + 0.0079397 Adenosylcobalamin + 0.0018061 Anteisoheptadecanoyllipoteichoic acid (n=24), linked, unsubstituted + 0.0018061 Anteisoheptadecanoyllipoteichoic acid (n=24), linked, N-acetyl-D-glucosamine + 0.0018061 Anteisoheptadecanoyllipoteichoic acid (n=24), linked, D-alanine substituted + 0.0018061 Anteisoheptadecanoyllipoteichoic acid (n=24), linked, glucose substituted + 0.26756 L-alanine + 0.0079397 S-Adenosyl-L-methionine + 0.1934 L-arginine + 0.14833 L-asparagine + 0.14833 L-aspartate + 41.2914 ATP + 0.0079397 calcium(2+) + 0.0079397 Chloride + 0.0085871 cardiolipin (tetraoctadecanoyl, n-C18:0) + 0.0085871 cardiolipin (14-methyl-hexadecanoyl, anteiso-C17) + 0.0085871 cardiolipin (15-methyl-hexadecanoyl, iso-C17) + 0.0079397 CoA + 0.0079397 Co2+ + 0.026124 CTP + 0.0079397 Cu2+ + 0.056954 L-cysteine + 0.017121 dATP + 0.0097564 dCTP + 0.0097564 dGTP + DNA replication + 0.017121 dTTP + 0.0079397 FAD + 0.0079397 Fe2+ + 0.0079397 Fe3+ + 0.261 L-glutamine + 0.261 L-glutamate + 0.40933 Glycine + 0.0018061 glycerol teichoic acid (n=45), linked, unsubstituted + 0.0018061 glycerol teichoic acid (n=45), linked, D-ala substituted + 0.0018061 glycerol teichoic acid (n=45), linked, glucose substituted + 0.0079397 Reduced glutathione + 0.042403 GTP + 41.257 H+ + 0.081948 L-histidine + 0.0018061 Isoheptadecanoyllipoteichoic acid (n=24), linked, unsubstituted + 0.0018061 Isoheptadecanoyllipoteichoic acid (n=24), linked, N-acetyl-D-glucosamine + 0.0018061 Isoheptadecanoyllipoteichoic acid (n=24), linked, D-alanine substituted + 0.0018061 Isoheptadecanoyllipoteichoic acid (n=24), linked, glucose substituted + 0.27043 L-isoleucine + 0.0079397 potassium + 0.34746 L-leucine + 0.3237 L-lysine + 0.1135 L-methionine + 0.0079397 magnesium + 0.0079397 Mn2+ + 0.0079397 Menaquinone 8 + 0.0079397 NAD+ + 0.0079397 NADP+ + 0.0085871 phosphatidylethanolamine (dioctadecanoyl, n-C18:0) + 0.0085871 Phosphatidylethanolamine (14-methyl-hexadecanoyl, anteiso-C17) + 0.0085871 Phosphatidylethanolamine (15-methyl-hexadecanoyl, iso-C17) + 0.0085871 Phosphatidylglycerol (dioctadecanoyl, n-C18:0) + 0.0085871 Phosphatidylglycerol (14-methyl-hexadecanoyl, anteiso-C17) + 0.0085871 Phosphatidylglycerol (15-methyl-hexadecanoyl, iso-C17) + 0.17619 L-phenylalanine + 0.0079397 Protoheme + 0.16103 L-proline + Protein biosynthesis + 0.0079397 Putrescine + 0.0079397 Pyridoxal 5-phosphate + 0.0079397 Ubiquinone-8 + 0.0079397 Riboflavin + RNA transcription + 0.21675 L-serine + 0.0079397 Siroheme + 0.0079397 sulfate + 0.0079397 Spermidine + 0.0018061 Stearoyllipoteichoic acid (n=24), linked, unsubstituted + 0.0018061 Stearoyllipoteichoic acid (n=24), linked, N-acetyl-D-glucosamine + 0.0018061 Stearoyllipoteichoic acid (n=24), linked, D-alanine substituted + 0.0018061 Stearoyllipoteichoic acid (n=24), linked, glucose substituted + 0.0018061 minor teichoic acid (acetylgalactosamine glucose phosphate, n=30) + 0.0079397 5,6,7,8-Tetrahydrofolate + 0.0079397 Thiamine diphosphate + 0.18684 L-threonine + 0.054496 L-tryptophan + 0.11104 L-tyrosine + 0.0018061 Undecaprenyl diphosphate + 0.001806 UDP-D-glucuronate + 0.028225 UTP + 0.30772 L-valine + 0.0079397 Zinc => 0.0072242 Peptidoglycan polymer (n-1 subunits) + 41.257 ADP + 0.0079397 apoprotein + Produced biomass + 0.0079397 Cobinamide + 0.0079397 5,6-Dimethylbenzimidazole + 45.354 H2O + 41.2491 phosphate + 0.1849 Diphosphate  (cytosol)

5. flavin reductase (NAD), EC 1.5.1.36, 1.5.1.41
   H+ + NADH + Riboflavin => NAD+ + Reduced riboflavin  (cytosol)
   Genes: RJ29_RS00825
   MetaNetX MNXR82867

6. hydrogenase (ubiquinone-8: 2 protons), EC 1.12.99.6
   Hydrogen [cytosol] + 2 H+ [cytosol] + Ubiquinone-8 [cytosol] => 2 H+ [extracellular space] + Ubiquinol-8 [cytosol]
   Genes: unknown genes and (WP_003102532.1 or RJ29_RS06535) and unknown genes
   MetaNetX MNXR69266

7. NADH dehydrogenase (ubiquinone-8 ), EC 1.6.5.3
   H+ + NADH + Ubiquinone-8 => NAD+ + Ubiquinol-8  (cytosol)
   Genes: WP_003108771.1 or RJ29_RS06540
   MetaNetX MNXR83430

8. NADH dehydrogenase (ubiquinone-8 & 3.5 protons), EC 1.6.5.3
   4.5 H+ [cytosol] + NADH [cytosol] + Ubiquinone-8 [cytosol] => 3.5 H+ [extracellular space] + NAD+ [cytosol] + Ubiquinol-8 [cytosol]
   Genes: WP_003105841.1
   MetaNetX MNXR83431

9. NADH dehydrogenase (demethylmenaquinone-8 & 2.8 protons), EC 1.6.5.3
   2-Demethylmenaquinone 8 [cytosol] + 3.8 H+ [cytosol] + NADH [cytosol] => 2-Demethylmenaquinol 8 [cytosol] + 2.8 H+ [extracellular space] + NAD+ [cytosol]
   Genes: WP_003105841.1
   MetaNetX MNXR69517

10. NADH dehydrogenase (demethylmenaquinone-8 & 0 protons), EC 1.6.5.3
   2-Demethylmenaquinone 8 + H+ + NADH => 2-Demethylmenaquinol 8 + NAD+  (cytosol)
   Genes: RJ29_RS06540 or WP_003108771.1
   MetaNetX MNXR26765

11. sn-glycerol 3-phosphate:quinone oxidoreductase
   Glycerol 3-phosphate + Chinone <=> Dihydroxyacetone phosphate + Hydroquinone  (cytosol)
   Genes: WP_003107779.1

12. cytochrome oxidase bd (menaquinol-8: 2 protons), EC 1.10.3.12
   2 H+ [cytosol] + Menaquinol 8 [cytosol] + 0.5 O2 [cytosol] => H2O [cytosol] + 2 H+ [extracellular space] + Menaquinone 8 [cytosol]
   Genes: 1260132.3.1348_19.peg or 1260132.3.1349.peg
   MetaNetX MNXR68616

13. NADH dehydrogenase (menaquinone-8 & 0 protons), EC 1.6.5.3
   H+ + Menaquinone 8 + NADH => Menaquinol 8 + NAD+  (cytosol)
   Genes: WP_003108771.1 or RJ29_RS06540
   MetaNetX MNXR83428

14. NADH dehydrogenase (menaquinone-8 & 2 protons), EC 1.6.5.3
   3 H+ [cytosol] + Menaquinone 8 [cytosol] + NADH [cytosol] => 2 H+ [extracellular space] + Menaquinol 8 [cytosol] + NAD+ [cytosol]
   Genes: WP_003105841.1
   MetaNetX MNXR69516